One subsystem of AGORA2 Helicobacter pylori NQ4191, a genome-scale metabolic model of Helicobacter pylori NQ4191, version 2.01: 4 reactions and 2 genes.
Reactions are grouped by the subsystem they have in other AGORA2 strains.

- Chloramphenicol + H+ + NADPH ⇌ H2O + NADP+ + Nitrosochloramphenicol in the cytoplasm. Chloramphenicol Microbiota nitroreduction, encoded by 981221.3.204.peg or 981221.3.205.peg.
- 4 H+ [cytoplasm] + 0.5 O2 [cytoplasm] + Ubiquinol-8 [cytoplasm] → H2O [cytoplasm] + 4 H+ [periplasm] + Ubiquinone-8 [cytoplasm]. Cytochrome Cbb3 oxidase (Ubiquinol), periplasmatic, no gene assigned.
- Clonazepam + 3 H+ + 3 NADPH ⇌ 7-Aminoclonazepam + 2 H2O + 3 NADP+ in the cytoplasm. Clonazepam Microbiota nitroreduction, encoded by 981221.3.204.peg or 981221.3.205.peg.
- 3 H+ + 3 NADPH + Nitrazepam, Benzalin, Neozepam ⇌ 7-Amino Nitrozepam + 2 H2O + 3 NADP+ in the cytoplasm. Nitrazepam Microbiota nitroreduction, encoded by 981221.3.204.peg or 981221.3.205.peg.

Subsystem: Drug metabolism